One subsystem of AGORA2 Clostridium clostridioforme 90A4, a genome-scale metabolic model of Clostridium clostridioforme 90A4, version 2.01: 38 reactions and 89 genes.

reaction | equation | compartment | EC | gene rule | PMID
6-phospho-beta-glucosidase | Water + Salicin 6-phosphate => 2-(Hydroxymethyl)phenol + D-Glucose 6-phosphate | cytosol | 3.2.1.86 | HMPREF1081_RS07860 or HMPREF1081_RS09410 or WP_002587034.1 or HMPREF1081_RS14355 | -
alpha-D-Glucose 6-phosphate ketol-isomerase | D-Glucose 6-phosphate <=> beta-D-glucose 6-phosphate | cytosol | 5.3.1.9 | WP_002585462.1 or HMPREF1081_RS13215 or HMPREF1081_RS06660 | -
beta-D-Glucose 6-phosphate ketol-isomerase | beta-D-glucose 6-phosphate <=> D-Fructose 6-phosphate | cytosol | 5.3.1.9 | WP_002585462.1 or HMPREF1081_RS13215 or HMPREF1081_RS06660 | -
Phosphofructokinase | ATP + D-Fructose 6-phosphate => ADP + D-Fructose 1,6-bisphosphate + proton | cytosol | 2.7.1.11 | 999405.4.3291_22.peg or 999405.4.3682_22.peg or 999405.4.5136_22.peg or 999405.4.5606_22.peg or 999405.4.5696_22.peg | -
Fructose-Bisphosphate Aldolase | D-Fructose 1,6-bisphosphate <=> Dihydroxyacetone phosphate + Glyceraldehyde 3-phosphate | cytosol | 4.1.2.13 | 999405.4.1100_5.peg or 999405.4.3251_5.peg or 999405.4.3610_5.peg or 999405.4.3931_5.peg or 999405.4.4107_5.peg or 999405.4.5694_5.peg or 999405.4.5695_5.peg or 999405.4.823_4.peg | -
Triose-Phosphate Isomerase | Dihydroxyacetone phosphate <=> Glyceraldehyde 3-phosphate | cytosol | 5.3.1.1 | 999405.4.4265_45.peg or 999405.4.5135_45.peg or 999405.4.5697_45.peg | -
Glyceraldehyde-3-Phosphate Dehydrogenase | Glyceraldehyde 3-phosphate + Nicotinamide adenine dinucleotide + hydrogenphosphate <=> 3-Phospho-D-glyceroyl phosphate + proton + Nicotinamide adenine dinucleotide - reduced | cytosol | 1.2.1.12, 1.2.1.59 | 999405.4.4263_11.peg | -
Acylphosphatase | 3-Phospho-D-glyceroyl phosphate + Water => 3-Phospho-D-glycerate + proton + hydrogenphosphate | cytosol | 3.6.1.7 | HMPREF1081_RS10245 | -
Phosphoglycerate Kinase | 3-Phospho-D-glycerate + ATP <=> 3-Phospho-D-glyceroyl phosphate + ADP | cytosol | 2.7.2.3 | 999405.4.4264_30.peg | -
Diphosphoglyceromutase | 3-Phospho-D-glyceroyl phosphate <=> 2,3-bisphosphonato-D-glycerate(5-) + proton | cytosol | 5.4.2.4 | HMPREF1081_RS05910 | -
D-Glyceraldehyde-3-phosphate:NADP+ oxidoreductase(phosphorylating) | Glyceraldehyde 3-phosphate + Nicotinamide adenine dinucleotide phosphate + hydrogenphosphate <=> 3-Phospho-D-glyceroyl phosphate + proton + Nicotinamide adenine dinucleotide phosphate - reduced | cytosol | 1.2.1.13, 1.2.1.59 | 999405.4.1078_12.peg | -
Phosphoglycerate Mutase | D-Glycerate 2-phosphate <=> 3-Phospho-D-glycerate | cytosol | 5.4.2.1, 5.4.2.11, 5.4.2.12 | - | -
Fructose-Bisphosphatase | D-Fructose 1,6-bisphosphate + Water => D-Fructose 6-phosphate + hydrogenphosphate | cytosol | 3.1.3.11 | 999405.4.3030_9.peg or 999405.4.3586_9.peg | -
Pyrophosphate--fructose 6-phosphate 1-phosphotransferase, beta subunit (EC 2.7.1.90) | D-Fructose 6-phosphate + Diphosphate => D-Fructose 1,6-bisphosphate + proton + hydrogenphosphate | cytosol | 2.7.1.90 | 999405.4.121_26.peg or 999405.4.127_26.peg | -
Glucose-6-Phosphate Isomerase | D-Glucose 6-phosphate <=> D-Fructose 6-phosphate | cytosol | 5.3.1.9 | 999405.4.4952_27.peg | -
Phosphoglucomutase | D-Glucose 1-phosphate <=> D-Glucose 6-phosphate | cytosol | 5.4.2.2, 5.4.2.5, 5.4.2.8 | WP_002587292.1 or WP_002587323.1 | -
Salicin 6 phosphate glucohydrolase | Water + Salicin 6-phosphate => 2-(Hydroxymethyl)phenol + beta-D-glucose 6-phosphate | cytosol | 3.2.1.86 | (HMPREF1081_RS09410 or HMPREF1081_RS07860 or HMPREF1081_RS14355 or WP_002587034.1) or (HMPREF1081_RS14355 or WP_002587034.1 or HMPREF1081_RS09410 or HMPREF1081_RS07860) | -
Arbutin 6-phosphate glucohydrolase | Arbutin 6-phosphate + Water => D-Glucose 6-phosphate + Hydroquinone | cytosol | 3.2.1.86 | HMPREF1081_RS09410 or HMPREF1081_RS07860 or HMPREF1081_RS14355 or WP_002587034.1 | -
Arbutin 6-phosphate glucohydrolase | Arbutin 6-phosphate + Water => beta-D-glucose 6-phosphate + Hydroquinone | cytosol | 3.2.1.86 | (WP_002587034.1 or HMPREF1081_RS14355 or HMPREF1081_RS07860 or HMPREF1081_RS09410) or (HMPREF1081_RS09410 or HMPREF1081_RS07860 or HMPREF1081_RS14355 or WP_002587034.1) | -
alcohol dehydrogenase (ethanol) | Ethanol + Nicotinamide adenine dinucleotide <=> Acetaldehyde + proton + Nicotinamide adenine dinucleotide - reduced | cytosol | 1.1.1.1, 1.1.1.71 | (HMPREF1081_RS05035 or WP_002583250.1 or HMPREF1081_RS16250 or HMPREF1081_RS08795 or WP_002585977.1) or (WP_002585977.1 or HMPREF1081_RS16250 or HMPREF1081_RS08795 or HMPREF1081_RS05035 or WP_002583250.1) | -
Aldehyde Dehydrogenase (Acetaldehyde, NAD) | Acetaldehyde + Water + Nicotinamide adenine dinucleotide => Acetate + 2 proton + Nicotinamide adenine dinucleotide - reduced | cytosol | 1.2.1.3, 1.2.1.5 | WP_002585640.1 or WP_038260294.1 or WP_038260323.1 | -
Acetyl Coenzyme A Synthetase | Acetate + ATP + Coenzyme A => Acetyl-CoA + AMP + Diphosphate | cytosol | 6.2.1.1 | - | -
aldehyde dehydrogenase D glyceraldehyde NAD | D-Glyceraldehyde + Water + Nicotinamide adenine dinucleotide => D-glycerate + 2 proton + Nicotinamide adenine dinucleotide - reduced | cytosol | - | WP_038260294.1 or WP_038260323.1 or WP_002585640.1 | -
6-phospho-beta-glucosidase | 6-Phospho-beta-D-glucosyl-(1,4)-D-glucose + Water => D-Glucose 6-phosphate + D-glucose | cytosol | 3.2.1.86 | (HMPREF1081_RS14355 or WP_002587034.1 or HMPREF1081_RS09410 or HMPREF1081_RS07860) or (HMPREF1081_RS14355 or WP_002587034.1 or HMPREF1081_RS09410 or HMPREF1081_RS07860) | -
aldose 1-epimerase (glucose), reversible | beta D-glucose <=> D-glucose | cytosol | 5.1.3.3 | WP_002587493.1 or HMPREF1081_RS04710 | -
Hexokinase (D-Glucose:ATP) | ATP + D-glucose => ADP + D-Glucose 6-phosphate + proton | cytosol | 2.7.1.1, 2.7.1.2 | WP_002585294.1 or WP_002583408.1 or HMPREF1081_RS21500 or HMPREF1081_RS04185 | -
Enolase | D-Glycerate 2-phosphate <=> Water + Phosphoenolpyruvate | cytosol | 4.2.1.11 | 999405.4.2244_3.peg or 999405.4.2508_3.peg | -
Pyruvate Kinase | ADP + proton + Phosphoenolpyruvate => ATP + Pyruvate | cytosol | 2.7.1.40 | 999405.4.5017_36.peg | -
L-Lactate Dehydrogenase | L-lactate + Nicotinamide adenine dinucleotide <=> proton + Nicotinamide adenine dinucleotide - reduced + Pyruvate | cytosol | 1.1.1.27 | (WP_002586331.1 or HMPREF1081_RS20730) or (HMPREF1081_RS20730 or WP_002586331.1) | -
Pyruvate,phosphate dikinase. | ATP + hydrogenphosphate + Pyruvate => AMP + proton + Phosphoenolpyruvate + Diphosphate | cytosol | 2.7.9.1 | WP_002586237.1 or HMPREF1081_RS20265 | -
phosphoenolpyruvate synthase | ATP + Water + Pyruvate => AMP + 2 proton + Phosphoenolpyruvate + hydrogenphosphate | cytosol | 2.7.9.2 | HMPREF1081_RS08720 | -
fructose-1-phosphate kinase | ATP + D-Fructose 1-phosphate => ADP + D-Fructose 1,6-bisphosphate + proton | cytosol | 2.7.1.56 | ((HMPREF1081_RS20605 or WP_038259197.1) and unknown gene) or (WP_038259223.1 or HMPREF1081_RS26955 or WP_002587626.1) | -
fructose-1-phosphatase | D-Fructose 1-phosphate + Water => D-Fructose + hydrogenphosphate | cytosol | - | WP_002588212.1 | -
glucose-1-phosphate adenylyltransferase | ATP + D-Glucose 1-phosphate + proton => ADP alpha-D-glucoside(2-) + Diphosphate | cytosol | 2.7.7.27 | HMPREF1081_RS26510 and (HMPREF1081_RS15595 or WP_002587542.1 or HMPREF1081_RS15590 or WP_002585478.1 or HMPREF1081_RS26515) | -
ATPD-glucose 6-phosphotransferase | ATP + beta D-glucose => ADP + beta-D-glucose 6-phosphate + proton | cytosol | 2.7.1.1 | HMPREF1081_RS04185 or HMPREF1081_RS21500 or WP_002583408.1 or WP_002585294.1 | -
pyruvate dehydrogenase (dihydrolipoamide dehydrogenase) | dihydrolipoamide + Nicotinamide adenine dinucleotide => proton + lipoamide + Nicotinamide adenine dinucleotide - reduced | cytosol | 1.8.1.4 | HMPREF1081_RS22230 or HMPREF1081_RS12455 or HMPREF1081_RS14890 | -
Phosphofructokinase | ATP + D-Tagatose 6-phosphate => ADP + proton + D-Tagatose 1,6-biphosphate | cytosol | 2.7.1.11 | (unknown gene and (WP_038259197.1 or HMPREF1081_RS20605)) or (HMPREF1081_RS05135 or WP_002588427.1 or WP_002587782.1 or WP_002587504.1 or HMPREF1081_RS18415 or HMPREF1081_RS00685 or WP_002586076.1 or HMPREF1081_RS00655 or WP_002584486.1 or HMPREF1081_RS14090 or WP_002583753.1 or HMPREF1081_RS03275 or WP_002583759.1 or HMPREF1081_RS17925 or WP_002587469.1) or WP_002585837.1 or (HMPREF1081_RS26955 or WP_002587626.1 or WP_038259223.1) | -
phosphoglucose isomerase | Kanosamine 6-phosphate <=> Aminofructose 6-phosphate | cytosol | - | WP_002584190.1 | -

Subsystem: Glycolysis/gluconeogenesis